Penicillin and cephalosporin biosynthesis in Vibrio vulnificus (strain YJ016)
Subsystem of Path2Models BMID000000141316, a genome-scale metabolic model of Vibrio vulnificus (strain YJ016). It holds 2 reactions and 2 genes.
The model assigns no subsystems; reactions are grouped by the KEGG pathway of their KEGG reaction, so a group may be only a fragment of its pathway. Arrows are two-way because the pipeline did not curate directions.

- isopenicillin N(1-) + 2 H2O <-> N-[(5S)-5-ammonio-5-carboxylatopentanoyl]-L-cysteinyl-D-valinate + dioxygen in the intracellular. R04872 (EC 1.21.3.1), encoded by VVA0764 or MetaCyc_GJ9W_4160_MONOMER.
- 3 H(+) + 3 diphosphate(3-) + 3 AMP + N-[(5S)-5-ammonio-5-carboxylatopentanoyl]-L-cysteinyl-D-valinate <-> L-valine zwitterion + H2O + L-2-aminoadipate + 3 ATP + L-cysteine zwitterion in the intracellular. L-2-aminohexanedioate:L-cysteine:L-valine ligase (AMP-forming, valine-inverting) (EC 6.3.2.26), no gene assigned.

Genes: VVA0764, MetaCyc_GJ9W_4160_MONOMER